A KEGG organism pathway
Organism: Blattabacterium sp. DPU (Prokaryotes > Bacteria > Bacteroidota > Blattabacterium)
Derived from the reference map by orthology, which does not show that the pathway is active here.

## Reactions
  Acetyl-CoA => Malonyl-CoA. ATP + Acetyl-CoA + HCO3- <=> ADP + Orthophosphate + Malonyl-CoA (R00742, EC 6.4.1.2). Catalysed by acetyl-CoA carboxylase, biotin carboxylase subunit: accC (G9C01_02860); acetyl-CoA carboxylase carboxyl transferase subunit alpha: G9C01_01075; acetyl-CoA carboxylase carboxyl transferase subunit beta: accD (G9C01_02655); acetyl-CoA carboxylase biotin carboxyl carrier protein: accB (G9C01_02855).
  Succinate <=> Fumarate. Quinone + Succinate <=> Hydroquinone + Fumarate (R02164, EC 1.3.5.1). Catalysed by succinate dehydrogenase flavoprotein subunit: G9C01_01065; succinate dehydrogenase iron-sulfur subunit: G9C01_01070; succinate dehydrogenase cytochrome b subunit: G9C01_01060.
  Fumarate <=> (S)-Malate. (S)-Malate <=> Fumarate + H2O (R01082, EC 4.2.1.2). Catalysed by fumarate hydratase, class II: fumC (G9C01_02955).
  Oxaloacetate => (S)-Malate. (S)-Malate + NAD+ <=> Oxaloacetate + NADH + H+ (R00342, EC 1.1.1.37). Catalysed by malate dehydrogenase: mdh (G9C01_00265).
  Succinate => Succinyl-CoA. ATP + Succinate + CoA <=> ADP + Orthophosphate + Succinyl-CoA (R00405, EC 6.2.1.5). Catalysed by succinyl-CoA synthetase alpha subunit: sucD (G9C01_00505); succinyl-CoA synthetase beta subunit: sucC (G9C01_00140).
  2-Oxoglutarate => Isocitrate. Isocitrate + NADP+ <=> 2-Oxoglutarate + CO2 + NADPH + H+ (R00267, EC 1.1.1.42). Catalysed by isocitrate dehydrogenase: G9C01_01665.
  Isocitrate => cis-Aconitate. Isocitrate <=> cis-Aconitate + H2O (R01900, EC 4.2.1.3). Catalysed by aconitate hydratase A / 2-methylisocitrate dehydratase: G9C01_00400.
  cis-Aconitate => Citrate. Citrate <=> cis-Aconitate + H2O (R01325, EC 4.2.1.3). Catalysed by aconitate hydratase A / 2-methylisocitrate dehydratase: G9C01_00400.
  10-Formyltetrahydrofolate => 5,10-Methenyltetrahydrofolate. 5,10-Methenyltetrahydrofolate + H2O <=> 10-Formyltetrahydrofolate + H+ (R01655, EC 3.5.4.9). Catalysed by methylenetetrahydrofolate dehydrogenase (NADP+) / methenyltetrahydrofolate cyclohydrolase: G9C01_02480.
  5,10-Methenyltetrahydrofolate => 5,10-Methylenetetrahydrofolate. 5,10-Methylenetetrahydrofolate + NADP+ <=> 5,10-Methenyltetrahydrofolate + NADPH (R01220, EC 1.5.1.5). Catalysed by methylenetetrahydrofolate dehydrogenase (NADP+) / methenyltetrahydrofolate cyclohydrolase: G9C01_02480.
  5,10-Methylenetetrahydrofolate => 5-Methyltetrahydrofolate. 5-Methyltetrahydrofolate + NAD+ <=> 5,10-Methylenetetrahydrofolate + NADH + H+ (R07168, EC 1.5.1.54). Catalysed by methylenetetrahydrofolate reductase (NADH): metF (G9C01_02495).

This pathway is Carbon fixation pathways in prokaryotes - Blattabacterium sp. DPU.
KEGG pathway blad00720
Class: Metabolism > Energy metabolism
